Lactobacillus plantarum WCFS1 (Tjmoutinho/Lactobacillus): Terpenoid backbone biosynthesis
Organism: Lactiplantibacillus plantarum WCFS1
7 reactions and 11 genes.
The model file names no subsystems; reactions are grouped by the subsystem or pathway that their identifiers have in BiGG, VMH, KEGG or MetaCyc, so a group may be only a fragment of its pathway.

reaction | equation | compartment | EC | gene rule | PMID
ATP:(R)-mevalonate 5-phosphotransferase | ATP + Mevalonic acid <=> ADP + H+ + 5-phosphomevalonate | cytosol | 2.7.1.36 | 220668_._9_._peg_._1464 or (220668_._9_._peg_._152 or 220668_._9_._peg_._3036) | -
ATP:(R)-5-phosphomevalonate phosphotransferase | ATP + H+ + 5-phosphomevalonate <=> ADP + 5-diphosphomevalonate | cytosol | 2.7.4.2 | 220668_._9_._peg_._1462 | -
ATP:(R)-5-diphosphomevalonate carboxy-lyase (adding ATP; isopentenyl-diphosphate-forming) | ATP + 5-diphosphomevalonate => ADP + Phosphate + CO2 + Isopentenyldiphosphate | cytosol | 4.1.1.33 | 220668_._9_._peg_._1463 | -
trans,trans-Farnesyl-diphosphate:isopentenyl-diphosphate farnesyltranstransferase | Isopentenyldiphosphate + Farnesyldiphosphate => PPi + H+ + Geranylgeranyl diphosphate | cytosol | 2.5.1.29 | (220668_._9_._peg_._900 or 220668_._9_._peg_._958) or 220668_._9_._peg_._901 | -
Isopentenyl-diphosphate delta3-delta2-isomerase | Isopentenyldiphosphate <=> DMAPP | cytosol | 5.3.3.2 | 220668_._9_._peg_._1461 | -
Undecaprenyl diphosphate synthase | 8 Isopentenyldiphosphate + Farnesyldiphosphate <=> 8 PPi + 8 H+ + Bactoprenyl diphosphate | cytosol | 2.5.1.31 | 220668_._9_._peg_._1736 | -
Geranyl-diphosphate:isopentenyl-diphosphate geranyltrans-transferase | Isopentenyldiphosphate + Geranyldiphosphate => PPi + H+ + Farnesyldiphosphate | cytosol | 2.5.1.10 | 220668_._9_._peg_._1351 or 220668_._9_._peg_._1351 | -